# Microbial metabolism in diverse environments - Antarcticibacterium arcticum
KEGG pathway anp01120
Organism: Antarcticibacterium arcticum (Prokaryotes > Bacteria > Bacteroidota > Antarcticibacterium)
Derived from the reference map by orthology, which does not show that the pathway is active here.
Class: Pathway map

[Pentose phosphate pathway, non-oxidative phase, fructose-6P => ribose-5P (module M00007, complete in this genome)]
Step 1: D-Fructose 6-phosphate + D-Glyceraldehyde 3-phosphate <=> D-Erythrose 4-phosphate + D-Xylulose 5-phosphate (R01067, EC 2.2.1.1). Catalysed by transketolase: FK178_00760, FK178_00765.
Step 2: D-Erythrose 4-phosphate + D-Fructose 6-phosphate <=> Sedoheptulose 7-phosphate + D-Glyceraldehyde 3-phosphate. Sedoheptulose 7-phosphate + D-Glyceraldehyde 3-phosphate <=> D-Erythrose 4-phosphate + D-Fructose 6-phosphate (R08575, EC 2.2.1.2). Catalysed by transaldolase: fsa (FK178_07395).
Step 3: Sedoheptulose 7-phosphate + D-Glyceraldehyde 3-phosphate <=> D-Ribose 5-phosphate + D-Xylulose 5-phosphate (R01641, EC 2.2.1.1). Catalysed by transketolase: FK178_00760, FK178_00765.
Step 4: D-Xylulose 5-phosphate <=> D-Ribulose 5-phosphate. D-Ribulose 5-phosphate <=> D-Xylulose 5-phosphate (R01529, EC 5.1.3.1). Catalysed by ribulose-phosphate 3-epimerase: FK178_00020, rpe (FK178_05400).
Step 5: D-Ribulose 5-phosphate <=> D-Ribose 5-phosphate. D-Ribose 5-phosphate <=> D-Ribulose 5-phosphate (R01056, EC 5.3.1.6). Catalysed by ribose 5-phosphate isomerase B: rpiB (FK178_12320).

[Phosphate acetyltransferase-acetate kinase pathway, acetyl-CoA => acetate (module M00579, complete in this genome)]
Step 1: Acetyl-CoA <=> Acetyl phosphate. Acetyl-CoA + Orthophosphate <=> CoA + Acetyl phosphate (R00230, EC 2.3.1.8). Catalysed by phosphate acetyltransferase: FK178_04855.
Step 2: Acetyl phosphate <=> Acetate. ATP + Acetate <=> ADP + Acetyl phosphate (R00315, EC 2.7.2.1). Catalysed by acetate kinase: FK178_04860.

[Reductive pentose phosphate cycle (Calvin cycle) (module M00165, partly present)]
Step 1: CO2 + D-Ribulose 1,5-bisphosphate <=> 3-Phospho-D-glycerate. Reaction R00024. No gene is listed for this step.
Step 2: 3-Phospho-D-glycerate <=> 3-Phospho-D-glyceroyl phosphate. ATP + 3-Phospho-D-glycerate <=> ADP + 3-Phospho-D-glyceroyl phosphate (R01512, EC 2.7.2.3). Catalysed by phosphoglycerate kinase: FK178_12420.
Step 3: 3-Phospho-D-glyceroyl phosphate <=> D-Glyceraldehyde 3-phosphate. D-Glyceraldehyde 3-phosphate + Orthophosphate + NAD+ <=> 3-Phospho-D-glyceroyl phosphate + NADH + H+ (R01061, EC 1.2.1.12, 1.2.1.59). Catalysed by glyceraldehyde 3-phosphate dehydrogenase (phosphorylating): gap (FK178_00385), FK178_00895, gap (FK178_01325); glyceraldehyde-3-phosphate dehydrogenase (NAD(P)+) (phosphorylating): FK178_05205. Alternatively: D-Glyceraldehyde 3-phosphate + Orthophosphate + NADP+ <=> 3-Phospho-D-glyceroyl phosphate + NADPH + H+ (R01063, EC 1.2.1.59). Catalysed by glyceraldehyde-3-phosphate dehydrogenase (NAD(P)+) (phosphorylating): FK178_05205.
Step 4: D-Glyceraldehyde 3-phosphate <=> Glycerone phosphate (R01015, EC 5.3.1.1). Catalysed by triosephosphate isomerase (TIM): FK178_09065.
Step 5: D-Glyceraldehyde 3-phosphate + Glycerone phosphate <=> D-Fructose 1,6-bisphosphate. D-Fructose 1,6-bisphosphate <=> Glycerone phosphate + D-Glyceraldehyde 3-phosphate (R01068, EC 4.1.2.13). Catalysed by fructose-bisphosphate aldolase, class II: fbaA (FK178_00060); fructose-bisphosphate aldolase, class I: FK178_07680.
Step 6: D-Fructose 1,6-bisphosphate <=> D-Fructose 6-phosphate. D-Fructose 1,6-bisphosphate + H2O <=> D-Fructose 6-phosphate + Orthophosphate (R00762, EC 3.1.3.11). Catalysed by fructose-1,6-bisphosphatase I: FK178_13580.
Step 7: D-Fructose 6-phosphate + D-Glyceraldehyde 3-phosphate <=> D-Erythrose 4-phosphate + D-Xylulose 5-phosphate. Reaction R01067 (FK178_00760, FK178_00765), as in step 1 of module M00007.
Step 8: D-Erythrose 4-phosphate + Glycerone phosphate <=> Sedoheptulose 1,7-bisphosphate. Sedoheptulose 1,7-bisphosphate <=> Glycerone phosphate + D-Erythrose 4-phosphate (R01829, EC 4.1.2.13). Catalysed by fructose-bisphosphate aldolase, class II: fbaA; fructose-bisphosphate aldolase, class I: FK178_07680.
Step 9: From the product of step 7: D-Erythrose 4-phosphate + D-Fructose 6-phosphate <=> Sedoheptulose 7-phosphate + D-Glyceraldehyde 3-phosphate. Reaction R08575 (fsa), as in step 2 of module M00007.
Step 10: From the product of step 8: Sedoheptulose 1,7-bisphosphate <=> Sedoheptulose 7-phosphate. Reaction R01845. No gene is listed for this step.
Step 11: Sedoheptulose 7-phosphate + D-Glyceraldehyde 3-phosphate <=> D-Ribose 5-phosphate + D-Xylulose 5-phosphate. Reaction R01641 (FK178_00760, FK178_00765), as in step 3 of module M00007.
Step 12: D-Ribose 5-phosphate <=> D-Ribulose 5-phosphate. Reaction R01056 (rpiB), as in step 5 of module M00007.
Step 13: From the product of step 11: D-Xylulose 5-phosphate <=> D-Ribulose 5-phosphate. Reaction R01529 (FK178_00020, rpe), as in step 4 of module M00007.
Step 14: D-Ribulose 5-phosphate <=> D-Ribulose 1,5-bisphosphate. Reaction R01523. No gene is listed for this step.

[Pentose phosphate pathway (Pentose phosphate cycle) (module M00004, partly present)]
Step 1: beta-D-Glucose 6-phosphate <=> D-Glucono-1,5-lactone 6-phosphate. Reaction R02736 or R10907. No gene is listed for this step.
Step 2: D-Glucono-1,5-lactone 6-phosphate <=> 6-Phospho-D-gluconate. D-Glucono-1,5-lactone 6-phosphate + H2O <=> 6-Phospho-D-gluconate (R02035, EC 3.1.1.31). Catalysed by 6-phosphogluconolactonase: FK178_04555.
Step 3: 6-Phospho-D-gluconate <=> D-Ribulose 5-phosphate. 6-Phospho-D-gluconate + NADP+ <=> D-Ribulose 5-phosphate + CO2 + NADPH + H+ (R01528, EC 1.1.1.44). Catalysed by 6-phosphogluconate dehydrogenase: gnd (FK178_15345). Alternatively: 6-Phospho-D-gluconate + NAD+ <=> D-Ribulose 5-phosphate + CO2 + NADH + H+ (R10221, EC 1.1.1.343). Catalysed by 6-phosphogluconate dehydrogenase: gnd.
Step 4: D-Ribulose 5-phosphate <=> D-Xylulose 5-phosphate. Reaction R01529 (FK178_00020, rpe), as in step 4 of module M00007.
Step 5: From the product of step 3: D-Ribulose 5-phosphate <=> D-Ribose 5-phosphate. Reaction R01056 (rpiB), as in step 5 of module M00007.
Step 6: D-Ribose 5-phosphate + D-Xylulose 5-phosphate <=> Sedoheptulose 7-phosphate + D-Glyceraldehyde 3-phosphate. Reaction R01641 (FK178_00760, FK178_00765), as in step 3 of module M00007.
Step 7: Sedoheptulose 7-phosphate + D-Glyceraldehyde 3-phosphate <=> D-Erythrose 4-phosphate + D-Fructose 6-phosphate. Reaction R08575 (fsa), as in step 2 of module M00007.
Step 8: D-Erythrose 4-phosphate + D-Xylulose 5-phosphate <=> D-Fructose 6-phosphate + D-Glyceraldehyde 3-phosphate. Reaction R01067 (FK178_00760, FK178_00765), as in step 1 of module M00007.
Step 9: D-Fructose 6-phosphate <=> alpha-D-Glucose 6-phosphate. alpha-D-Glucose 6-phosphate <=> D-Fructose 6-phosphate (R13199, EC 5.3.1.9). Catalysed by glucose-6-phosphate isomerase: FK178_12960.
Step 10: alpha-D-Glucose 6-phosphate <=> beta-D-Glucose 6-phosphate (R02739, EC 5.3.1.9). Catalysed by glucose-6-phosphate isomerase: FK178_12960.

[Denitrification, nitrate => nitrogen (module M00529, partly present)]
Step 1: Nitrate <=> Nitrite. Reaction R00798. No gene is listed for this step.
Step 2: Nitrite <=> Nitric oxide. Nitric oxide + H2O + Ferricytochrome c <=> Nitrite + Ferrocytochrome c + H+ (R00783, EC 1.7.2.1). Catalysed by nitrite reductase (NO-forming): nirK (FK178_10520). Alternatively: Nitric oxide + H2O + Oxidized azurin <=> Nitrite + Reduced azurin + H+ (R00785, EC 1.7.2.1). Catalysed by nitrite reductase (NO-forming): nirK.
Step 3: Nitric oxide <=> Nitrous oxide. Reaction R00294. No gene is listed for this step.
Step 4: Nitrous oxide <=> Nitrogen. Nitrogen + 2 Ferricytochrome c + H2O <=> Nitrous oxide + 2 Ferrocytochrome c + 2 H+ (R02804, EC 1.7.2.4). Catalysed by nitrous-oxide reductase: nosZ (FK178_06250).

[Further reactions]
* Acetyl-CoA <=> Malonyl-CoA. ATP + Acetyl-CoA + HCO3- <=> ADP + Orthophosphate + Malonyl-CoA (R00742, EC 6.4.1.2). Catalysed by acetyl-CoA carboxylase, biotin carboxylase subunit: accC (FK178_12105); acetyl-CoA carboxylase carboxyl transferase subunit alpha: FK178_00785; acetyl-CoA carboxylase carboxyl transferase subunit beta: FK178_00055; acetyl-CoA carboxylase biotin carboxyl carrier protein: accB (FK178_12110).
* Propanoyl-CoA <=> (S)-Methylmalonyl-CoA. ATP + Propanoyl-CoA + HCO3- <=> ADP + Orthophosphate + (S)-Methylmalonyl-CoA (R01859, EC 6.4.1.3). Catalysed by propionyl-CoA carboxylase beta subunit: FK178_06150.
* (S)-Methylmalonyl-CoA <=> (R)-Methylmalonyl-CoA. (R)-Methylmalonyl-CoA <=> (S)-Methylmalonyl-CoA (R02765, EC 5.1.99.1). Catalysed by methylmalonyl-CoA/ethylmalonyl-CoA epimerase: mce (FK178_12170).
* (R)-Methylmalonyl-CoA <=> Succinyl-CoA (R00833, EC 5.4.99.2). Catalysed by methylmalonyl-CoA mutase: FK178_06510, scpA (FK178_06515).
* Succinate <=> Fumarate. Quinone + Succinate <=> Hydroquinone + Fumarate (R02164, EC 1.3.5.1). Catalysed by succinate dehydrogenase flavoprotein subunit: FK178_11615; succinate dehydrogenase iron-sulfur subunit: FK178_11610; succinate dehydrogenase cytochrome b subunit: FK178_11620.
* Fumarate <=> (S)-Malate. (S)-Malate <=> Fumarate + H2O (R01082, EC 4.2.1.2). Catalysed by fumarate hydratase, class II: fumC (FK178_03510).
* (S)-3-Hydroxybutanoyl-CoA <=> Acetoacetyl-CoA. (S)-3-Hydroxybutanoyl-CoA + NAD+ <=> Acetoacetyl-CoA + NADH + H+ (R01975, EC 1.1.1.35). Catalysed by 3-hydroxyacyl-CoA dehydrogenase: FK178_05870.
* Acetoacetyl-CoA <=> Acetyl-CoA. 2 Acetyl-CoA <=> CoA + Acetoacetyl-CoA (R00238, EC 2.3.1.16, 2.3.1.9). Catalysed by acetyl-CoA C-acetyltransferase: FK178_04710; acetyl-CoA acyltransferase: FK178_05880.
* Catechol <=> 2-Hydroxymuconate semialdehyde. Catechol + Oxygen <=> 2-Hydroxymuconate semialdehyde (R00816, EC 1.13.11.2). Catalysed by catechol 2,3-dioxygenase: FK178_01180.
* 4-Methylcatechol <=> 2-Hydroxy-5-methyl-cis,cis-muconic semialdehyde. 4-Methylcatechol + Oxygen <=> 2-Hydroxy-5-methyl-cis,cis-muconic semialdehyde (R05295, EC 1.13.11.2). Catalysed by catechol 2,3-dioxygenase: FK178_01180.
* Oxaloacetate <=> (S)-Malate. (S)-Malate + NAD+ <=> Oxaloacetate + NADH + H+ (R00342, EC 1.1.1.37). Catalysed by malate dehydrogenase: mdh (FK178_14850).
* Succinate <=> Succinyl-CoA. ATP + Succinate + CoA <=> ADP + Orthophosphate + Succinyl-CoA (R00405, EC 6.2.1.5). Catalysed by succinyl-CoA synthetase alpha subunit: sucD (FK178_03680); succinyl-CoA synthetase beta subunit: sucC (FK178_01220).
* 2-Oxoglutarate <=> Isocitrate. Isocitrate + NADP+ <=> 2-Oxoglutarate + CO2 + NADPH + H+ (R00267, EC 1.1.1.42). Catalysed by isocitrate dehydrogenase: FK178_00865.
* Isocitrate <=> cis-Aconitate. Isocitrate <=> cis-Aconitate + H2O (R01900, EC 4.2.1.3). Catalysed by aconitate hydratase: FK178_00680, acnA (FK178_10505).
* cis-Aconitate <=> Citrate. Citrate <=> cis-Aconitate + H2O (R01325, EC 4.2.1.3). Catalysed by aconitate hydratase: FK178_00680, acnA.
* (2S)-Ethylmalonyl-CoA <=> (2R)-Ethylmalonyl-CoA (R09979, EC 5.1.99.1). Catalysed by methylmalonyl-CoA/ethylmalonyl-CoA epimerase: mce.
* Oxaloacetate + Acetyl-CoA <=> Citrate. Citrate + CoA <=> Acetyl-CoA + H2O + Oxaloacetate (R00351, EC 2.3.3.1). Catalysed by citrate synthase: FK178_14705.
* Isocitrate <=> Oxalosuccinate. Isocitrate + NADP+ <=> Oxalosuccinate + NADPH + H+ (R01899, EC 1.1.1.42). Catalysed by isocitrate dehydrogenase: FK178_00865.
* Oxalosuccinate <=> 2-Oxoglutarate. Oxalosuccinate <=> 2-Oxoglutarate + CO2 (R00268, EC 1.1.1.42). Catalysed by isocitrate dehydrogenase: FK178_00865.
* 2-Oxoglutarate <=> L-Glutamate. L-Glutamate + NADP+ + H2O <=> 2-Oxoglutarate + Ammonia + NADPH + H+ (R00248, EC 1.4.1.4). Catalysed by glutamate dehydrogenase (NADP+): FK178_12860.
* 5-Oxopentanoate <=> Glutarate. 5-Oxopentanoate + NAD+ + H2O <=> Glutarate + NADH + H+ (R02401, EC 1.2.1.20). Catalysed by succinate-semialdehyde dehydrogenase / glutarate-semialdehyde dehydrogenase: FK178_04680.
* Glutaryl-CoA <=> Crotonoyl-CoA. Glutaryl-CoA + Electron-transferring flavoprotein <=> Crotonoyl-CoA + Reduced electron-transferring flavoprotein + CO2 (R02488, EC 1.3.8.6). Catalysed by glutaryl-CoA dehydrogenase: FK178_09375, FK178_14040.
* L-2-Aminoadipate 6-semialdehyde <=> L-2-Aminoadipate (R13037). Catalysed by L-aminoadipate-semialdehyde dehydrogenase: FK178_11865.
* Glycine <=> L-Serine. 5,10-Methylenetetrahydrofolate + Glycine + H2O <=> Tetrahydrofolate + L-Serine (R00945, EC 2.1.2.1). Catalysed by glycine hydroxymethyltransferase: FK178_07160.
* Hydroxypyruvate <=> D-Glycerate. D-Glycerate + NAD+ <=> Hydroxypyruvate + NADH + H+ (R01388, EC 1.1.1.81). Catalysed by glyoxylate/hydroxypyruvate reductase: FK178_09380.
* 2-Phospho-D-glycerate <=> Phosphoenolpyruvate. 2-Phospho-D-glycerate <=> Phosphoenolpyruvate + H2O (R00658, EC 4.2.1.11). Catalysed by enolase 1/2/3: FK178_14700.
* trans-Cinnamate <=> cis-3-(3-Carboxyethenyl)-3,5-cyclohexadiene-1,2-diol. trans-Cinnamate + Oxygen + NADH + H+ <=> cis-3-(3-Carboxyethenyl)-3,5-cyclohexadiene-1,2-diol + NAD+ (R06783, EC 1.14.12.19). Catalysed by 3-phenylpropionate/trans-cinnamate dioxygenase ferredoxin reductase component: FK178_11035.
* Phenylacetic acid <=> Phenylacetyl-CoA. ATP + Phenylacetic acid + CoA <=> AMP + Diphosphate + Phenylacetyl-CoA (R02539, EC 6.2.1.30). Catalysed by phenylacetate-CoA ligase: FK178_04320.
* Phenylacetyl-CoA <=> 2-(1,2-Epoxy-1,2-dihydrophenyl)acetyl-CoA. Phenylacetyl-CoA + Oxygen + NADPH + H+ <=> 2-(1,2-Epoxy-1,2-dihydrophenyl)acetyl-CoA + H2O + NADP+ (R09838, EC 1.14.13.149). Catalysed by ring-1,2-phenylacetyl-CoA epoxidase subunit PaaE: FK178_12515.
* (3S)-3-Hydroxyadipyl-CoA <=> 3-Oxoadipyl-CoA. (3S)-3-Hydroxyadipyl-CoA + NAD+ <=> 3-Oxoadipyl-CoA + NADH + H+ (R06941, EC 1.1.1.157). Catalysed by 3-hydroxybutyryl-CoA dehydrogenase: FK178_01100.
* 3-Oxoadipyl-CoA <=> Succinyl-CoA. Succinyl-CoA + Acetyl-CoA <=> CoA + 3-Oxoadipyl-CoA (R00829, EC 2.3.1.16). Catalysed by acetyl-CoA acyltransferase: FK178_05880.
* Coenzyme M 7-mercaptoheptanoylthreonine-phosphate heterodisulfide <=> Coenzyme B + Coenzyme M. Coenzyme M 7-mercaptoheptanoylthreonine-phosphate heterodisulfide + Dihydromethanophenazine <=> Coenzyme B + Coenzyme M + Methanophenazine (R04540, EC 1.8.98.1). Catalysed by heterodisulfide reductase subunit D: FK178_04225.
* Acetate <=> Acetyl-CoA. ATP + Acetate + CoA <=> AMP + Diphosphate + Acetyl-CoA (R00235, EC 6.2.1.1). Catalysed by acetyl-CoA synthetase: acs (FK178_02920).
* Formate + Tetrahydrofolate <=> 10-Formyltetrahydrofolate. Tetrahydrofolate + Formate + ATP <=> ADP + Orthophosphate + 10-Formyltetrahydrofolate (R00943, EC 6.3.4.3). Catalysed by formate--tetrahydrofolate ligase: FK178_01200.
* 10-Formyltetrahydrofolate <=> 5,10-Methenyltetrahydrofolate. 5,10-Methenyltetrahydrofolate + H2O <=> 10-Formyltetrahydrofolate + H+ (R01655, EC 3.5.4.9). Catalysed by methylenetetrahydrofolate dehydrogenase (NADP+) / methenyltetrahydrofolate cyclohydrolase: FK178_14760.
* 5,10-Methenyltetrahydrofolate <=> 5,10-Methylenetetrahydrofolate. 5,10-Methylenetetrahydrofolate + NADP+ <=> 5,10-Methenyltetrahydrofolate + NADPH (R01220, EC 1.5.1.5). Catalysed by methylenetetrahydrofolate dehydrogenase (NADP+) / methenyltetrahydrofolate cyclohydrolase: FK178_14760.
* 5,10-Methylenetetrahydrofolate <=> 5-Methyltetrahydrofolate. 5-Methyltetrahydrofolate + NAD+ <=> 5,10-Methylenetetrahydrofolate + NADH + H+ (R07168, EC 1.5.1.54). Catalysed by methylenetetrahydrofolate reductase (NADH): metF (FK178_09330).
* (2R)-3-Sulfolactate <=> 3-Sulfopyruvate. (2R)-3-Sulfolactate + NAD+ <=> 3-Sulfopyruvate + NADH + H+ (R07136, EC 1.1.1.37). Catalysed by malate dehydrogenase: mdh.
* L-Aspartate <=> 4-Phospho-L-aspartate. ATP + L-Aspartate <=> ADP + 4-Phospho-L-aspartate (R00480, EC 2.7.2.4). Catalysed by aspartate kinase: FK178_03915, FK178_13565.
* 4-Phospho-L-aspartate <=> L-Aspartate 4-semialdehyde. L-Aspartate 4-semialdehyde + Orthophosphate + NADP+ <=> 4-Phospho-L-aspartate + NADPH + H+ (R02291, EC 1.2.1.11). Catalysed by aspartate-semialdehyde dehydrogenase: FK178_12055.
* D-Fructose 6-phosphate <=> D-Fructose 1,6-bisphosphate. ATP + D-Fructose 6-phosphate <=> ADP + D-Fructose 1,6-bisphosphate (R00756, EC 2.7.1.11). Catalysed by 6-phosphofructokinase 1: pfkA (FK178_01320), pfkA (FK178_04260).
* Oxaloacetate <=> Phosphoenolpyruvate. ATP + Oxaloacetate <=> ADP + Phosphoenolpyruvate + CO2 (R00341, EC 4.1.1.49). Catalysed by phosphoenolpyruvate carboxykinase (ATP): pckA (FK178_13920).
* (S)-Malate <=> Pyruvate + CO2. (S)-Malate + NADP+ <=> Pyruvate + CO2 + NADPH + H+ (R00216, EC 1.1.1.40). Catalysed by malate dehydrogenase (oxaloacetate-decarboxylating)(NADP+): FK178_10345.
* Thiosulfate <=> Tetrathionate. 2 Thiosulfate + 2 Ferricytochrome c <=> Tetrathionate + 2 Ferrocytochrome c (R00029, EC 1.8.2.2). Catalysed by thiosulfate dehydrogenase: FK178_02260.
* Thiosulfate <=> Sulfate. Thiosulfate + 5 H2O + 8 Ferricytochrome c <=> 2 Sulfate + 8 Ferrocytochrome c + 10 H+ (R10151). Catalysed by S-sulfosulfanyl-L-cysteine sulfohydrolase: FK178_02265.
* Acetaldehyde <=> Acetate. Acetaldehyde + NAD+ + H2O <=> Acetate + NADH + H+ (R00710, EC 1.2.1.3). Catalysed by aldehyde dehydrogenase (NAD+): FK178_02560.
* Glycolate <=> Glyoxylate. Glycolate + NADP+ <=> Glyoxylate + NADPH + H+ (R00465, EC 1.1.1.79). Catalysed by glyoxylate/hydroxypyruvate reductase: FK178_09380.
* Fumarate + Acetoacetate <=> 4-Fumarylacetoacetate. Acetoacetate + Fumarate <=> 4-Fumarylacetoacetate + H2O (R01364, EC 3.7.1.2). Catalysed by fumarylacetoacetase: fahA (FK178_07165).
* Pyruvate <=> Phosphoenolpyruvate. ATP + Pyruvate <=> ADP + Phosphoenolpyruvate (R00200, EC 2.7.1.40). Catalysed by pyruvate kinase: pyk (FK178_11905).
* Pyruvate <=> Acetyl-CoA. Pyruvate + CoA + NAD+ <=> Acetyl-CoA + CO2 + NADH + H+ (R00209, EC 1.2.1.104). Catalysed by pyruvate dehydrogenase E1 component subunit alpha: pdhA (FK178_14325); pyruvate dehydrogenase E1 component subunit beta: FK178_09510; dihydrolipoyl dehydrogenase: lpdA (FK178_03215), lpdA (FK178_05425), lpdA (FK178_06900); pyruvate dehydrogenase E2 component (dihydrolipoyllysine-residue acetyltransferase): FK178_14330.
* Succinate semialdehyde <=> Succinate. Succinate semialdehyde + NAD+ + H2O <=> Succinate + NADH + H+ (R00713, EC 1.2.1.16). Catalysed by succinate-semialdehyde dehydrogenase / glutarate-semialdehyde dehydrogenase: FK178_04680.
* Succinate semialdehyde <=> Succinate. Succinate semialdehyde + NADP+ + H2O <=> Succinate + NADPH + H+ (R00714, EC 1.2.1.16, 1.2.1.79). Catalysed by succinate-semialdehyde dehydrogenase / glutarate-semialdehyde dehydrogenase: FK178_04680.
* (S)-3-Hydroxybutanoyl-CoA <=> Acetoacetyl-CoA. (S)-3-Hydroxybutanoyl-CoA + NADP+ <=> Acetoacetyl-CoA + NADPH + H+ (R01976, EC 1.1.1.157). Catalysed by 3-hydroxybutyryl-CoA dehydrogenase: FK178_01100.
* 2-Oxoglutarate <=> Succinyl-CoA. 2-Oxoglutarate + CoA + NAD+ <=> Succinyl-CoA + CO2 + NADH + H+ (R08549, EC 1.2.1.105). Catalysed by 2-oxoglutarate dehydrogenase E1 component: FK178_13785; dihydrolipoyl dehydrogenase: lpdA; 2-oxoglutarate dehydrogenase E2 component (dihydrolipoamide succinyltransferase): FK178_07755, odhB (FK178_13790).
* L-Glutamate <=> L-Glutamyl-tRNA(Glu). tRNA(Glu) + L-Glutamate + ATP <=> L-Glutamyl-tRNA(Glu) + Diphosphate + AMP (R05578, EC 6.1.1.17). Catalysed by glutamyl-tRNA synthetase: FK178_12380.
* L-Glutamyl-tRNA(Glu) <=> (S)-4-Amino-5-oxopentanoate. L-Glutamyl-tRNA(Glu) + NADPH + H+ <=> (S)-4-Amino-5-oxopentanoate + tRNA(Glu) + NADP+ (R04109, EC 1.2.1.70). Catalysed by glutamyl-tRNA reductase: hemA (FK178_11790).
* (S)-4-Amino-5-oxopentanoate <=> 5-Aminolevulinate. 5-Aminolevulinate <=> (S)-4-Amino-5-oxopentanoate (R02272, EC 5.4.3.8). Catalysed by glutamate-1-semialdehyde 2,1-aminomutase: hemL (FK178_07420).
* 5-Aminolevulinate <=> Porphobilinogen. 2 5-Aminolevulinate <=> Porphobilinogen + 2 H2O (R00036, EC 4.2.1.24). Catalysed by porphobilinogen synthase: hemB (FK178_11830).
* Porphobilinogen <=> Hydroxymethylbilane. 4 Porphobilinogen + H2O <=> Hydroxymethylbilane + 4 Ammonia (R00084, EC 2.5.1.61). Catalysed by hydroxymethylbilane synthase: hemC (FK178_11795).
* Hydroxymethylbilane <=> Uroporphyrinogen III. Hydroxymethylbilane <=> Uroporphyrinogen III + H2O (R03165, EC 4.2.1.75). Catalysed by uroporphyrinogen-III synthase: FK178_13925.
* 3-Phospho-D-glycerate <=> 3-Phosphonooxypyruvate. 3-Phospho-D-glycerate + NAD+ <=> 3-Phosphonooxypyruvate + NADH + H+ (R01513, EC 1.1.1.95). Catalysed by D-3-phosphoglycerate dehydrogenase / 2-oxoglutarate reductase: FK178_04935, serA (FK178_06215), FK178_08445, FK178_13540.
* Glycerone phosphate <=> Methylglyoxal. Glycerone phosphate <=> Methylglyoxal + Orthophosphate (R01016, EC 4.2.3.3). Catalysed by methylglyoxal synthase: FK178_04255.
* D-Ribose 5-phosphate <=> 5-Phospho-alpha-D-ribose 1-diphosphate. ATP + D-Ribose 5-phosphate <=> AMP + 5-Phospho-alpha-D-ribose 1-diphosphate (R01049, EC 2.7.6.1). Catalysed by ribose-phosphate pyrophosphokinase: FK178_05170, FK178_13480.
* D-Lysine <=> 6-Amino-2-oxohexanoate. D-Lysine + 2-Oxo acid <=> 6-Amino-2-oxohexanoate + D-Amino acid (R02851, EC 2.6.1.21). Catalysed by D-alanine transaminase: FK178_07700.
* L-Serine <=> O-Acetyl-L-serine. L-Serine + Acetyl-CoA <=> O-Acetyl-L-serine + CoA (R00586, EC 2.3.1.30). Catalysed by serine O-acetyltransferase: FK178_01790, FK178_04595.
* L-Serine <=> 5,10-Methylenetetrahydromethanopterin. L-Serine + 5,6,7,8-Tetrahydromethanopterin <=> 5,10-Methylenetetrahydromethanopterin + Glycine + H2O (R09099, EC 2.1.2.1). Catalysed by glycine hydroxymethyltransferase: FK178_07160.
* 2-Phospho-D-glycerate <=> 3-Phospho-D-glycerate (R01518, EC 5.4.2.11, 5.4.2.12). Catalysed by 2,3-bisphosphoglycerate-dependent phosphoglycerate mutase: FK178_07195; 2,3-bisphosphoglycerate-independent phosphoglycerate mutase: FK178_00225.
* alpha-D-Glucose 6-phosphate <=> beta-D-Fructose 6-phosphate (R02740, EC 5.3.1.9). Catalysed by glucose-6-phosphate isomerase: FK178_12960.
* Homogentisate <=> 4-Maleylacetoacetate. Homogentisate + Oxygen <=> 4-Maleylacetoacetate (R02519, EC 1.13.11.5). Catalysed by homogentisate 1,2-dioxygenase: FK178_12935.
* 3,4-Dihydroxybenzoate <=> 3-Carboxy-cis,cis-muconate. 3,4-Dihydroxybenzoate + Oxygen <=> 3-Carboxy-cis,cis-muconate (R01631, EC 1.13.11.3). Catalysed by protocatechuate 3,4-dioxygenase, beta subunit: FK178_10275.
* 2,3-Dihydroxytoluene <=> 2-Hydroxy-6-keto-2,4-heptadienoate. 2,3-Dihydroxytoluene + Oxygen <=> 2-Hydroxy-6-keto-2,4-heptadienoate (R04089, EC 1.13.11.2). Catalysed by catechol 2,3-dioxygenase: FK178_01180.
* L-Aspartate 4-semialdehyde <=> (2S,4S)-4-Hydroxy-2,3,4,5-tetrahydrodipicolinate. L-Aspartate 4-semialdehyde + Pyruvate <=> (2S,4S)-4-Hydroxy-2,3,4,5-tetrahydrodipicolinate + H2O (R10147, EC 4.3.3.7). Catalysed by 4-hydroxy-tetrahydrodipicolinate synthase: FK178_01010.
* 3-Hydroxypimeloyl-CoA <=> 3-Oxopimeloyl-CoA. 3-Hydroxypimeloyl-CoA + NAD+ <=> 3-Oxopimeloyl-CoA + NADH + H+ (R05305, EC 1.1.1.35). Catalysed by 3-hydroxyacyl-CoA dehydrogenase: FK178_05870.
* 3-Oxopimeloyl-CoA <=> Glutaryl-CoA. 3-Oxopimeloyl-CoA + CoA <=> Glutaryl-CoA + Acetyl-CoA (R05586, EC 2.3.1.16). Catalysed by acetyl-CoA acyltransferase: FK178_05880.
* Ammonia <=> L-Glutamine. ATP + L-Glutamate + Ammonia <=> ADP + Orthophosphate + L-Glutamine (R00253, EC 6.3.1.2). Catalysed by glutamine synthetase: FK178_08955.
* Acrylic acid <=> Acrylamide. Acrylic acid + Ammonia <=> Acrylamide + H2O (R05551, EC 3.5.1.4). Catalysed by amidase: FK178_07710.
* 3'-Phosphoadenylyl sulfate <=> Adenylyl sulfate. 3'-Phosphoadenylyl sulfate + H2O <=> Adenylyl sulfate + Orthophosphate (R00508, EC 3.1.3.7). Catalysed by bifunctional oligoribonuclease and PAP phosphatase NrnA: FK178_06615.
* O-Succinyl-L-homoserine + Hydrogen sulfide <=> L-Homocysteine + Succinate (R01288, EC 2.5.1.-). Catalysed by O-succinylhomoserine sulfhydrylase: FK178_09350.
* Hydrogen sulfide <=> Polysulfide. n Hydrogen sulfide + n Quinone <=> Polysulfide + n Hydroquinone (R10152, EC 1.8.5.4). Catalysed by sulfide:quinone oxidoreductase: FK178_02235.
* Thiosulfate <=> Sulfite. Thiosulfate + Cyanide ion <=> Sulfite + Thiocyanate (R01931, EC 2.8.1.1). Catalysed by thiosulfate sulfurtransferase: FK178_01160, FK178_01165.
* UDP-glucose <=> UDP-glucuronate. UDP-glucose + H2O + 2 NAD+ <=> UDP-glucuronate + 2 NADH + 2 H+ (R00286, EC 1.1.1.22). Catalysed by UDPglucose 6-dehydrogenase: FK178_01725.
* Ethanol <=> Acetaldehyde. Ethanol + NADP+ <=> Acetaldehyde + NADPH + H+ (R00746, EC 1.1.1.2). Catalysed by alcohol dehydrogenase (NADP+): FK178_03175; alcohol dehydrogenase (NADP+): FK178_07605.
* D-Fructose 1-phosphate <=> Glycerone phosphate. D-Fructose 1-phosphate <=> Glycerone phosphate + D-Glyceraldehyde (R02568, EC 4.1.2.13). Catalysed by fructose-bisphosphate aldolase, class II: fbaA; fructose-bisphosphate aldolase, class I: FK178_07680.
* D-Glucose 1-phosphate <=> alpha-D-Glucose. D-Glucose 1-phosphate + H2O <=> alpha-D-Glucose + Orthophosphate (R00947, EC 3.1.3.10). Catalysed by glucose-1-phosphatase: FK178_00955.
* alpha-D-Glucose <=> beta-D-Glucose (R01602, EC 5.1.3.3). Catalysed by aldose 1-epimerase: FK178_08250.
* beta-D-Glucose <=> beta-D-Glucose 6-phosphate. ATP + beta-D-Glucose <=> ADP + beta-D-Glucose 6-phosphate (R01600, EC 2.7.1.2). Catalysed by glucokinase: glk (FK178_04455).
* alpha-D-Glucose <=> alpha-D-Glucose 6-phosphate. ATP + alpha-D-Glucose <=> ADP + alpha-D-Glucose 6-phosphate (R01786, EC 2.7.1.2). Catalysed by glucokinase: glk.
* D-Glucose 1-phosphate <=> alpha-D-Glucose 6-phosphate (R00959, EC 5.4.2.2). Catalysed by phosphoglucomutase: FK178_05810.
* Pyridoxamine <=> Pyridoxal. Pyridoxamine + H2O + Oxygen <=> Pyridoxal + Ammonia + Hydrogen peroxide (R01710, EC 1.4.3.5). Catalysed by pyridoxamine 5'-phosphate oxidase: pdxH (FK178_03335), FK178_07080.
* Pyridoxine <=> Pyridoxal. Pyridoxine + Oxygen <=> Pyridoxal + Hydrogen peroxide (R01711, EC 1.4.3.5). Catalysed by pyridoxamine 5'-phosphate oxidase: pdxH, FK178_07080.
* L-Threonine <=> Glycine. L-Threonine <=> Glycine + Acetaldehyde (R00751, EC 4.1.2.48). Catalysed by threonine aldolase: FK178_03545.
* L-Homoserine <=> L-Aspartate 4-semialdehyde. L-Homoserine + NAD+ <=> L-Aspartate 4-semialdehyde + NADH + H+ (R01773, EC 1.1.1.3). Catalysed by homoserine dehydrogenase: FK178_09355.
* L-Homoserine <=> L-Aspartate 4-semialdehyde. L-Homoserine + NADP+ <=> L-Aspartate 4-semialdehyde + NADPH + H+ (R01775, EC 1.1.1.3). Catalysed by homoserine dehydrogenase: FK178_09355.
* 6-Hydroxyhexanoic acid <=> Adipate semialdehyde. 6-Hydroxyhexanoic acid + NADP+ <=> Adipate semialdehyde + NADPH + H+ (R05231, EC 1.1.1.2). Catalysed by alcohol dehydrogenase (NADP+): FK178_03175.
* LL-2,6-Diaminoheptanedioate <=> meso-2,6-Diaminoheptanedioate (R02735, EC 5.1.1.7). Catalysed by diaminopimelate epimerase: FK178_00905.
* meso-2,6-Diaminoheptanedioate <=> L-Lysine. meso-2,6-Diaminoheptanedioate <=> L-Lysine + CO2 (R00451, EC 4.1.1.20). Catalysed by diaminopimelate decarboxylase: lysA (FK178_01210).
* D-Allose 6-phosphate <=> D-Allulose 6-phosphate (R09030, EC 5.3.1.6). Catalysed by ribose 5-phosphate isomerase B: rpiB.
* 3-Hydroxy-3-(4-methylpent-3-en-1-yl)glutaryl-CoA <=> 7-Methyl-3-oxo-6-octenoyl-CoA. 3-Hydroxy-3-(4-methylpent-3-en-1-yl)glutaryl-CoA <=> 7-Methyl-3-oxo-6-octenoyl-CoA + Acetate (R08090, EC 4.1.3.4). Catalysed by hydroxymethylglutaryl-CoA lyase: FK178_00620.
* 7-Methyl-3-oxo-6-octenoyl-CoA <=> 5-Methylhex-4-enoyl-CoA + Acetyl-CoA. 7-Methyl-3-oxo-6-octenoyl-CoA + CoA <=> 5-Methylhex-4-enoyl-CoA + Acetyl-CoA (R08091, EC 2.3.1.16). Catalysed by acetyl-CoA acyltransferase: FK178_05880.
* 5-Methyl-3-oxo-4-hexenoyl-CoA <=> 3-Methylcrotonyl-CoA. 5-Methyl-3-oxo-4-hexenoyl-CoA + CoA <=> 3-Methylcrotonyl-CoA + Acetyl-CoA (R08095, EC 2.3.1.16). Catalysed by acetyl-CoA acyltransferase: FK178_05880.
* O-Phospho-L-serine <=> 3-Phosphonooxypyruvate. O-Phospho-L-serine + 2-Oxoglutarate <=> 3-Phosphonooxypyruvate + L-Glutamate (R04173, EC 2.6.1.52). Catalysed by phosphoserine aminotransferase: serC (FK178_04930).
* 2,3,4,5-Tetrahydrodipicolinate <=> (2S,4S)-4-Hydroxy-2,3,4,5-tetrahydrodipicolinate. 2,3,4,5-Tetrahydrodipicolinate + NAD+ + H2O <=> (2S,4S)-4-Hydroxy-2,3,4,5-tetrahydrodipicolinate + NADH + H+ (R04198, EC 1.17.1.8). Catalysed by 4-hydroxy-tetrahydrodipicolinate reductase: dapB (FK178_06540).
* 2,3,4,5-Tetrahydrodipicolinate <=> (2S,4S)-4-Hydroxy-2,3,4,5-tetrahydrodipicolinate. 2,3,4,5-Tetrahydrodipicolinate + NADP+ + H2O <=> (2S,4S)-4-Hydroxy-2,3,4,5-tetrahydrodipicolinate + NADPH + H+ (R04199, EC 1.17.1.8). Catalysed by 4-hydroxy-tetrahydrodipicolinate reductase: dapB.
* Protoanemonin <=> cis-Acetylacrylate. Protoanemonin + H2O <=> cis-Acetylacrylate (R05510, EC 3.1.1.45). Catalysed by carboxymethylenebutenolidase: FK178_05910.
* 2,3,4,5-Tetrahydrodipicolinate <=> N-Succinyl-2-L-amino-6-oxoheptanedioate. Succinyl-CoA + 2,3,4,5-Tetrahydrodipicolinate + H2O <=> CoA + N-Succinyl-2-L-amino-6-oxoheptanedioate (R04365, EC 2.3.1.117). Catalysed by 2,3,4,5-tetrahydropyridine-2,6-dicarboxylate N-succinyltransferase: FK178_06755.
* N-Succinyl-LL-2,6-diaminoheptanedioate <=> N-Succinyl-2-L-amino-6-oxoheptanedioate. N-Succinyl-LL-2,6-diaminoheptanedioate + 2-Oxoglutarate <=> N-Succinyl-2-L-amino-6-oxoheptanedioate + L-Glutamate (R04475, EC 2.6.1.17). Catalysed by acetylornithine/N-succinyldiaminopimelate aminotransferase: FK178_01410, FK178_06690.
* cis-4-Carboxymethylenebut-2-en-4-olide <=> 2-Maleylacetate. cis-4-Carboxymethylenebut-2-en-4-olide + H2O <=> 2-Maleylacetate (R03893, EC 3.1.1.45). Catalysed by carboxymethylenebutenolidase: FK178_05910.
* 3-Sulfocatechol <=> 2-Hydroxymuconate. 3-Sulfocatechol + Oxygen + H2O <=> 2-Hydroxymuconate + Sulfite (R07795, EC 1.13.11.2). Catalysed by catechol 2,3-dioxygenase: FK178_01180.
* Chloroacetaldehyde <=> Chloroacetic acid. Chloroacetaldehyde + NAD+ + H2O <=> Chloroacetic acid + NADH + H+ (R05286, EC 1.2.1.3). Catalysed by aldehyde dehydrogenase (NAD+): FK178_02560.
* trans-3-Chloroallyl aldehyde <=> trans-3-Chloroacrylic acid. trans-3-Chloroallyl aldehyde + H2O <=> trans-3-Chloroacrylic acid + 2 H+ (R05237, EC 1.2.1.3). Catalysed by aldehyde dehydrogenase (NAD+): FK178_02560.
* cis-3-Chloroallyl aldehyde <=> cis-3-Chloroacrylic acid. cis-3-Chloroallyl aldehyde + H2O <=> cis-3-Chloroacrylic acid + 2 H+ (R05238, EC 1.2.1.3). Catalysed by aldehyde dehydrogenase (NAD+): FK178_02560.
* 3-Vinylcatechol <=> 2-Hydroxy-6-oxoocta-2,4,7-trienoate. 3-Vinylcatechol + Oxygen <=> 2-Hydroxy-6-oxoocta-2,4,7-trienoate (R05404, EC 1.13.11.2). Catalysed by catechol 2,3-dioxygenase: FK178_01180.
* Benzoylacetyl-CoA <=> Benzoyl-CoA. Benzoylacetyl-CoA + CoA <=> Benzoyl-CoA + Acetyl-CoA (R05506, EC 2.3.1.16). Catalysed by acetyl-CoA acyltransferase: FK178_05880.
* Phenylpropanoate <=> cis-3-(Carboxy-ethyl)-3,5-cyclo-hexadiene-1,2-diol. Phenylpropanoate + Oxygen + NADH + H+ <=> cis-3-(Carboxy-ethyl)-3,5-cyclo-hexadiene-1,2-diol + NAD+ (R06782, EC 1.14.12.19). Catalysed by 3-phenylpropionate/trans-cinnamate dioxygenase ferredoxin reductase component: FK178_11035.
* 4-Chlorocatechol <=> 5-Chloro-2-hydroxymuconic semialdehyde. 4-Chlorocatechol + Oxygen <=> 5-Chloro-2-hydroxymuconic semialdehyde (R05406, EC 1.13.11.2). Catalysed by catechol 2,3-dioxygenase: FK178_01180.
* cis-2-Chloro-4-carboxymethylenebut-2-en-1,4-olide <=> 2-Chloromaleylacetate. cis-2-Chloro-4-carboxymethylenebut-2-en-1,4-olide + H2O <=> 2-Chloromaleylacetate (R05511, EC 3.1.1.45). Catalysed by carboxymethylenebutenolidase: FK178_05910.
* trans-4-Carboxymethylenebut-2-en-4-olide <=> 2-Maleylacetate. trans-4-Carboxymethylenebut-2-en-4-olide + H2O <=> 2-Maleylacetate (R06838, EC 3.1.1.45). Catalysed by carboxymethylenebutenolidase: FK178_05910.
* 2,5-Dichloro-carboxymethylenebut-2-en-4-olide <=> 2,5-Dichloro-4-oxohex-2-enedioate. 2,5-Dichloro-carboxymethylenebut-2-en-4-olide + H2O <=> 2,5-Dichloro-4-oxohex-2-enedioate (R06835, EC 3.1.1.45). Catalysed by carboxymethylenebutenolidase: FK178_05910.
* 2-Phenylacetamide <=> Phenylacetic acid. 2-Phenylacetamide + H2O <=> Phenylacetic acid + Ammonia (R02540, EC 3.5.1.4). Catalysed by amidase: FK178_07710.
* Benzamide <=> Benzoate. Benzamide + H2O <=> Benzoate + Ammonia (R05590, EC 3.5.1.4). Catalysed by amidase: FK178_07710.
* Trinitrotoluene <=> 4-Hydroxylamino-2,6-dinitrotoluene. Trinitrotoluene + 2 NADPH + 2 H+ <=> 4-Hydroxylamino-2,6-dinitrotoluene + 2 NADP+ + H2O (R08014, EC 1.-.-.-). Catalysed by N-ethylmaleimide reductase: FK178_04010.
* Trinitrotoluene <=> 4-Hydroxylamino-2,6-dinitrotoluene. Trinitrotoluene + 2 NADH + 2 H+ <=> 4-Hydroxylamino-2,6-dinitrotoluene + 2 NAD+ + H2O (R08017, EC 1.-.-.-). Catalysed by N-ethylmaleimide reductase: FK178_04010.
* Trinitrotoluene <=> 2-Hydroxylamino-4,6-dinitrotoluene. Trinitrotoluene + 2 NADH + 2 H+ <=> 2-Hydroxylamino-4,6-dinitrotoluene + 2 NAD+ + H2O (R08042, EC 1.-.-.-). Catalysed by N-ethylmaleimide reductase: FK178_04010.
* 5-Fluoromuconolactone <=> 2-Maleylacetate. 5-Fluoromuconolactone + H2O <=> 2-Maleylacetate + Hydrofluoric acid (R08120, EC 3.1.1.45). Catalysed by carboxymethylenebutenolidase: FK178_05910.
* 4-Fluoromuconolactone <=> 2-Maleylacetate. 4-Fluoromuconolactone + H2O <=> 2-Maleylacetate + Hydrofluoric acid (R08121, EC 3.1.1.45). Catalysed by carboxymethylenebutenolidase: FK178_05910.
* 2,3,5-Trichlorodienelactone <=> 2,3,5-Trichloromaleylacetate. 2,3,5-Trichlorodienelactone + H2O <=> 2,3,5-Trichloromaleylacetate (R09136, EC 3.1.1.45). Catalysed by carboxymethylenebutenolidase: FK178_05910.
* 3-Chloro-2-methyldienelactone <=> 3-Chloro-2-methylmaleylacetate. 3-Chloro-2-methyldienelactone + H2O <=> 3-Chloro-2-methylmaleylacetate (R09220, EC 3.1.1.45). Catalysed by carboxymethylenebutenolidase: FK178_05910.
* 2-Chloro-5-methyl-cis-dienelactone <=> 2-Chloro-5-methylmaleylacetate. 2-Chloro-5-methyl-cis-dienelactone + H2O <=> 2-Chloro-5-methylmaleylacetate (R09222, EC 3.1.1.45). Catalysed by carboxymethylenebutenolidase: FK178_05910.
* 3,24-Dioxocholest-4-en-26-oyl-CoA <=> 3-Oxochol-4-en-24-oyl-CoA. 3,24-Dioxocholest-4-en-26-oyl-CoA + CoA <=> 3-Oxochol-4-en-24-oyl-CoA + Propanoyl-CoA (R13467, EC 2.3.1.16). Catalysed by acetyl-CoA acyltransferase: FK178_05880.
* 3,22-Dioxochol-4-en-24-oyl-CoA <=> 3-Oxopregnene-20-carboxyl-CoA. 3,22-Dioxochol-4-en-24-oyl-CoA + CoA <=> 3-Oxopregnene-20-carboxyl-CoA + Acetyl-CoA (R13471, EC 2.3.1.16). Catalysed by acetyl-CoA acyltransferase: FK178_05880.
* 3-[(3aS,4S,5R,7aS)-5-Hydroxy-7a-methyl-1-oxooctahydro-1H-inden-4-yl]-3-oxopropanoyl-CoA <=> (3aS,4S,5R,7aS)-5-Hydroxy-7a-methyl-1-oxooctahydro-1H-indene-4-carboxyl-CoA + Acetyl-CoA. 3-[(3aS,4S,5R,7aS)-5-Hydroxy-7a-methyl-1-oxooctahydro-1H-inden-4-yl]-3-oxopropanoyl-CoA + CoA <=> (3aS,4S,5R,7aS)-5-Hydroxy-7a-methyl-1-oxooctahydro-1H-indene-4-carboxyl-CoA + Acetyl-CoA (R13479, EC 2.3.1.16). Catalysed by acetyl-CoA acyltransferase: FK178_05880.
* 9-Carboxy-6-methyl-3,7-dioxononanoyl-CoA <=> 7-Carboxy-4-methyl-5-oxoheptanoyl-CoA. 9-Carboxy-6-methyl-3,7-dioxononanoyl-CoA + CoA <=> 7-Carboxy-4-methyl-5-oxoheptanoyl-CoA + Acetyl-CoA (R13483, EC 2.3.1.16). Catalysed by acetyl-CoA acyltransferase: FK178_05880.

[Modules complete in this genome]
* Pentose phosphate pathway, non-oxidative phase, fructose-6P => ribose-5P (M00007)
* Phosphate acetyltransferase-acetate kinase pathway, acetyl-CoA => acetate (M00579)
